Pyrimidine metabolism - Pseudomonas alvandae B21-020
KEGG pathway pcas00240
Organism: Pseudomonas alvandae B21-020 (Prokaryotes > Bacteria > other Gammaproteobacteria > Pseudomonas)
The steps and any description are KEGG's general ones. This genome's genes are matched to them by orthology.
Class: Metabolism > Nucleotide metabolism

Pyrimidine degradation, uracil => beta-alanine, thymine => 3-aminoisobutanoate (module M00046, complete in this genome)
Step 1: Uracil <=> 5,6-Dihydrouracil. 5,6-Dihydrouracil + NAD+ <=> Uracil + NADH + H+ (R00977, EC 1.3.1.1). Catalysed by dihydropyrimidine dehydrogenase (NAD+) subunit PreT: LOY40_11400; dihydropyrimidine dehydrogenase (NAD+) subunit PreA: preA (LOY40_11395).
Step 2: 5,6-Dihydrouracil <=> 3-Ureidopropionate. 5,6-Dihydrouracil + H2O <=> 3-Ureidopropionate (R02269, EC 3.5.2.2). Catalysed by dihydropyrimidinase: hydA (LOY40_11405).
Step 3: 3-Ureidopropionate => beta-Alanine. 3-Ureidopropionate + H2O <=> beta-Alanine + CO2 + Ammonia (R00905, EC 3.5.1.6). Catalysed by beta-ureidopropionase / N-carbamoyl-L-amino-acid hydrolase: LOY40_18080, LOY40_11415.
Step 4: New starting compound: Thymine <=> (R)-5,6-Dihydrothymine. (R)-5,6-Dihydrothymine + NAD+ <=> Thymine + NADH + H+ (R11026, EC 1.3.1.1). Catalysed by dihydropyrimidine dehydrogenase (NAD+) subunit PreT: LOY40_11400; dihydropyrimidine dehydrogenase (NAD+) subunit PreA: preA.
Step 5: (R)-5,6-Dihydrothymine <=> (R)-3-Ureidoisobutyrate. (R)-5,6-Dihydrothymine + H2O <=> (R)-3-Ureidoisobutyrate (R03055, EC 3.5.2.2). Catalysed by dihydropyrimidinase: hydA.
Step 6: (R)-3-Ureidoisobutyrate => (R)-3-Amino-2-methylpropanoate. (R)-3-Ureidoisobutyrate + H2O <=> (R)-3-Amino-2-methylpropanoate + CO2 + Ammonia (R04666, EC 3.5.1.6). Catalysed by beta-ureidopropionase / N-carbamoyl-L-amino-acid hydrolase: LOY40_18080, LOY40_11415.

Pyrimidine deoxyribonucleotide biosynthesis, UDP => dTTP (module M00938, complete in this genome)
Step 1: UDP => dUDP. dUDP + Thioredoxin disulfide + H2O <=> Thioredoxin + UDP (R02018, EC 1.17.4.1). Catalysed by ribonucleoside-diphosphate reductase alpha chain: LOY40_06825; ribonucleoside-diphosphate reductase beta chain: LOY40_06610.
Step 2: dUDP <=> dUTP. ATP + dUDP <=> ADP + dUTP (R02331, EC 2.7.4.6). Catalysed by nucleoside-diphosphate kinase: ndk (LOY40_23660).
Step 3: dUTP => dUMP. dUTP + H2O <=> dUMP + Diphosphate (R02100, EC 3.6.1.23). Catalysed by dUTP diphosphatase: dut (LOY40_28425).
Step 4: dUMP => dTMP. dUMP + 5,10-Methylenetetrahydrofolate <=> Dihydrofolate + dTMP (R02101, EC 2.1.1.45). Catalysed by thymidylate synthase: LOY40_01250.
Step 5: dTMP => dTDP. ATP + dTMP <=> ADP + dTDP (R02094, EC 2.7.4.9). Catalysed by dTMP kinase: tmk (LOY40_08300).
Step 6: dTDP <=> dTTP. ATP + dTDP <=> ADP + dTTP (R02093, EC 2.7.4.6). Catalysed by nucleoside-diphosphate kinase: ndk.

Pyrimidine ribonucleotide biosynthesis, UMP => UDP/UTP,CDP/CTP (module M00052, complete in this genome)
Step 1: UMP <=> UDP. ATP + UMP <=> ADP + UDP (R00158, EC 2.7.4.22). Catalysed by uridylate kinase: pyrH (LOY40_23110).
Step 2: UDP <=> UTP. ATP + UDP <=> ADP + UTP (R00156, EC 2.7.4.6). Catalysed by nucleoside-diphosphate kinase: ndk.
Step 3: UTP => CTP. ATP + UTP + Ammonia <=> ADP + Orthophosphate + CTP (R00571, EC 6.3.4.2). Catalysed by CTP synthase: LOY40_23030. Alternatively: ATP + UTP + L-Glutamine + H2O <=> ADP + Orthophosphate + CTP + L-Glutamate (R00573, EC 6.3.4.2). Catalysed by CTP synthase: LOY40_23030.
Step 4: CTP <=> CDP. ATP + CDP <=> ADP + CTP (R00570, EC 2.7.4.6). Catalysed by nucleoside-diphosphate kinase: ndk.

Deoxyribonucleotide biosynthesis, ADP/GDP/CDP/UDP => dATP/dGTP/dCTP/dUTP (module M00053, complete in this genome)
Step 1: ADP => dADP. dADP + Thioredoxin disulfide + H2O <=> Thioredoxin + ADP (R02017, EC 1.17.4.1). Catalysed by ribonucleoside-diphosphate reductase alpha chain: LOY40_06825; ribonucleoside-diphosphate reductase beta chain: LOY40_06610.
Step 2: dADP => dATP. ATP + dADP <=> ADP + dATP (R01137, EC 2.7.4.6). Catalysed by nucleoside-diphosphate kinase: ndk.
Step 3: New starting compound: GDP => dGDP. dGDP + Thioredoxin disulfide + H2O <=> GDP + Thioredoxin (R02019, EC 1.17.4.1). Catalysed by ribonucleoside-diphosphate reductase alpha chain: LOY40_06825; ribonucleoside-diphosphate reductase beta chain: LOY40_06610.
Step 4: dGDP => dGTP. ATP + dGDP <=> ADP + dGTP (R01857, EC 2.7.4.6). Catalysed by nucleoside-diphosphate kinase: ndk.
Step 5: New starting compound: CDP => dCDP. dCDP + Thioredoxin disulfide + H2O <=> Thioredoxin + CDP (R02024, EC 1.17.4.1). Catalysed by ribonucleoside-diphosphate reductase alpha chain: LOY40_06825; ribonucleoside-diphosphate reductase beta chain: LOY40_06610.
Step 6: dCDP <=> dCTP. ATP + dCDP <=> ADP + dCTP (R02326, EC 2.7.4.6). Catalysed by nucleoside-diphosphate kinase: ndk.
Step 7: New starting compound: UDP => dUDP. Reaction R02018 (LOY40_06825, LOY40_06610), as in step 1 of module M00938.
Step 8: dUDP <=> dUTP. Reaction R02331 (ndk), as in step 2 of module M00938.

De novo pyrimidine biosynthesis, glutamine (+ PRPP) => UMP (module M00051, partly present)
Step 1: L-Glutamine => Carbamoyl phosphate. 2 ATP + L-Glutamine + HCO3- + H2O <=> 2 ADP + Orthophosphate + L-Glutamate + Carbamoyl phosphate (R00575, EC 6.3.5.5). Catalysed by carbamoyl-phosphate synthase large subunit: carB (LOY40_03975); carbamoyl-phosphate synthase small subunit: carA (LOY40_03970).
Step 2: Carbamoyl phosphate => N-Carbamoyl-L-aspartate. Carbamoyl phosphate + L-Aspartate <=> Orthophosphate + N-Carbamoyl-L-aspartate (R01397, EC 2.1.3.2). Catalysed by aspartate carbamoyltransferase catalytic subunit: LOY40_27285.
Step 3: N-Carbamoyl-L-aspartate <=> (S)-Dihydroorotate. (S)-Dihydroorotate + H2O <=> N-Carbamoyl-L-aspartate (R01993, EC 3.5.2.3). Catalysed by dihydroorotase: pyrC (LOY40_06260), LOY40_27290.
Step 4: (S)-Dihydroorotate <=> Orotate. (S)-Dihydroorotate + Quinone <=> Orotate + Hydroquinone (R01868, EC 1.3.5.2). Catalysed by dihydroorotate dehydrogenase: LOY40_09005.
Step 5: Orotate + 5-Phospho-alpha-D-ribose 1-diphosphate <=> Orotidine 5'-phosphate. Orotidine 5'-phosphate + Diphosphate <=> Orotate + 5-Phospho-alpha-D-ribose 1-diphosphate (R01870, EC 2.4.2.10). Catalysed by orotate phosphoribosyltransferase: pyrE (LOY40_28440).
Step 6: Orotidine 5'-phosphate => UMP. Orotidine 5'-phosphate <=> UMP + CO2 (R00965, EC 4.1.1.23). Catalysed by orotidine-5'-phosphate decarboxylase: pyrF (LOY40_07995).

Further reactions
Uracil => UMP. UMP + Diphosphate <=> Uracil + 5-Phospho-alpha-D-ribose 1-diphosphate (R00966, EC 2.4.2.9). Catalysed by uracil phosphoribosyltransferase: upp (LOY40_24075); pyrimidine operon attenuation protein / uracil phosphoribosyltransferase: pyrR (LOY40_27280).
UMP => Uridine. UMP + H2O <=> Uridine + Orthophosphate (R00963, EC 3.1.3.5). Catalysed by 5'/3'-nucleotidase: surE (LOY40_22980).
UMP => Uracil. UMP + H2O <=> Uracil + D-Ribose 5-phosphate (R12955, EC 3.2.2.10). Catalysed by pyrimidine/purine-5'-nucleotide nucleosidase: ppnN (LOY40_11190).
Uridine <=> Uracil. Uridine + Orthophosphate <=> Uracil + alpha-D-Ribose 1-phosphate (R01876, EC 2.4.2.2). Catalysed by purine/pyrimidine-nucleoside phosphorylase: LOY40_19975.
dUMP => dUDP. ATP + dUMP <=> ADP + dUDP (R02098, EC 2.7.4.9). Catalysed by dTMP kinase: tmk.
dUMP => Deoxyuridine. dUMP + H2O <=> Deoxyuridine + Orthophosphate (R02102, EC 3.1.3.5, 3.1.3.89). Catalysed by 5'/3'-nucleotidase: surE; 5'-nucleotidase: LOY40_07395.
dTMP => Thymidine. dTMP + H2O <=> Thymidine + Orthophosphate (R01569, EC 3.1.3.5, 3.1.3.89). Catalysed by 5'/3'-nucleotidase: surE; 5'-nucleotidase: LOY40_07395.
dTMP => Thymine. dTMP + H2O <=> Thymine + 2-Deoxy-D-ribose 1-phosphate (R12956, EC 3.2.2.10). Catalysed by pyrimidine/purine-5'-nucleotide nucleosidase: ppnN.
Thymidine <=> Thymine + 2-Deoxy-D-ribose 1-phosphate. Thymidine + Orthophosphate <=> Thymine + 2-Deoxy-D-ribose 1-phosphate (R01570, EC 2.4.2.2). Catalysed by purine/pyrimidine-nucleoside phosphorylase: LOY40_19975.
dTTP => dTMP. dTTP + H2O <=> dTMP + Diphosphate (R11323, EC 3.6.1.9, 3.6.1.-). Catalysed by nucleoside triphosphate diphosphatase: mazG (LOY40_06955); nucleoside triphosphate pyrophosphatase: LOY40_04350.
UTP => UMP. UTP + H2O <=> UMP + Diphosphate (R00662, EC 3.6.1.9, 3.6.1.-). Catalysed by nucleoside triphosphate diphosphatase: mazG; nucleoside triphosphate pyrophosphatase: LOY40_04350; UTP pyrophosphatase: LOY40_26995.
CTP => CMP. CTP + H2O <=> CMP + Diphosphate (R00515, EC 3.6.1.9, 3.6.1.-). Catalysed by nucleoside triphosphate diphosphatase: mazG; nucleoside triphosphate pyrophosphatase: LOY40_04350.
CMP => Cytosine. CMP + H2O <=> Cytosine + D-Ribose 5-phosphate (R00510, EC 3.2.2.10). Catalysed by pyrimidine/purine-5'-nucleotide nucleosidase: ppnN.
Cytosine => Uracil. Cytosine + H2O <=> Uracil + Ammonia (R00974, EC 3.5.4.1). Catalysed by cytosine/creatinine deaminase: codA (LOY40_19755).
Cytosine <=> Cytidine. Cytidine + Orthophosphate <=> Cytosine + alpha-D-Ribose 1-phosphate (R02296, EC 2.4.2.2). Catalysed by purine/pyrimidine-nucleoside phosphorylase: LOY40_19975.
CMP => Cytidine. CMP + H2O <=> Cytidine + Orthophosphate (R00511, EC 3.1.3.5). Catalysed by 5'/3'-nucleotidase: surE.
CMP <=> CDP. ATP + CMP <=> ADP + CDP (R00512, EC 2.7.4.25). Catalysed by CMP/dCMP kinase: cmk (LOY40_20505).
dCTP => dCMP. dCTP + H2O <=> dCMP + Diphosphate (R01668, EC 3.6.1.12). Catalysed by dCTP diphosphatase: LOY40_25440.
dCMP => Deoxycytidine. dCMP + H2O <=> Deoxycytidine + Orthophosphate (R01664, EC 3.1.3.5, 3.1.3.89). Catalysed by 5'/3'-nucleotidase: surE; 5'-nucleotidase: LOY40_07395.
dCMP <=> dCDP. ATP + dCMP <=> ADP + dCDP (R01665, EC 2.7.4.25). Catalysed by CMP/dCMP kinase: cmk.
2'-Deoxy-5-hydroxymethylcytidine-5'-diphosphate => 2'-Deoxy-5-hydroxymethylcytidine-5'-triphosphate. 2'-Deoxy-5-hydroxymethylcytidine-5'-diphosphate + ATP <=> 2'-Deoxy-5-hydroxymethylcytidine-5'-triphosphate + ADP (R00139, EC 2.7.4.6). Catalysed by nucleoside-diphosphate kinase: ndk.
dCTP => dUTP. dCTP + H2O <=> dUTP + Ammonia (R02325, EC 3.5.4.13). Catalysed by dCTP deaminase: dcd (LOY40_22630).
5-Methylcytosine => Thymine. 5-Methylcytosine + H2O <=> Thymine + Ammonia (R01411, EC 3.5.4.1). Catalysed by cytosine/creatinine deaminase: codA.
3'-UMP => Uridine. 3'-UMP + H2O <=> Uridine + Orthophosphate (R01877, EC 3.1.3.6). Catalysed by 5'/3'-nucleotidase: surE.
3'-CMP => Cytidine. 3'-CMP + H2O <=> Cytidine + Orthophosphate (R02370, EC 3.1.3.6). Catalysed by 5'/3'-nucleotidase: surE.

Modules complete in this genome
Pyrimidine degradation, uracil => beta-alanine, thymine => 3-aminoisobutanoate (M00046)
Pyrimidine ribonucleotide biosynthesis, UMP => UDP/UTP,CDP/CTP (M00052)
Deoxyribonucleotide biosynthesis, ADP/GDP/CDP/UDP => dATP/dGTP/dCTP/dUTP (M00053)
Pyrimidine deoxyribonucleotide biosynthesis, UDP => dTTP (M00938)
